One subsystem of Gut microbiome atlas model msp_1528, a genome-scale metabolic model of Olsenella sp. An188 (metagenomic species pangenome msp_1528): 3 reactions.
The model file names no subsystems; reactions are grouped by the subsystem or pathway that their identifiers have in BiGG, VMH, KEGG or MetaCyc, so a group may be only a fragment of its pathway.

reaction | equation | compartment | EC | gene rule | PMID
D-Fructose-6-phosphate D-erythrose-4-phosphate-lyase | Phosphate + H+ + D-fructose-6-phosphate -> H2O + Acetylphosphate + D-Erythrose4-phosphate | cytosol | 4.1.2.9, 4.1.2.22 | - | -
D-Fructose 6-phosphate:D-glyceraldehyde-3-phosphate glycolaldehyde | D-fructose-6-phosphate + Glyceraldehyde3-phosphate <-> D-Xylulose5-phosphate + D-Erythrose4-phosphate | cytosol | 2.2.1.1 | - | -
Sedoheptulose 1,7-bisphosphate D-glyceraldehyde-3-phosphate-lyase | Sedoheptulose 1,7-bisphosphate <-> Glycerone-phosphate + D-Erythrose4-phosphate | cytosol | 4.1.2.13 | - | -

Subsystem: Carbon fixation in photosynthetic organisms